One subsystem of HB (cumbof/muODE), a genome-scale metabolic model of an organism or community that the file does not name: 12 reactions and 3 genes.

- ATP + D-Fructose -> H+ + ADP + D-fructose-6-phosphate in the cytosol. ATP:D-fructose 6-phosphotransferase (EC 2.7.1.1, 2.7.1.2), encoded by DS996842_1_203.
- D-glucose-6-phosphate <-> D-fructose-6-phosphate in the cytosol. D-glucose-6-phosphate aldose-ketose-isomerase (EC 5.3.1.9), encoded by DS996842_1_338.
- beta-D-Glucose 6-phosphate <-> D-fructose-6-phosphate in the cytosol. beta-D-Glucose 6-phosphate ketol-isomerase (EC 5.3.1.9), encoded by DS996842_1_338.
- Glucose-1-phosphate <-> D-glucose-6-phosphate in the cytosol. alpha-D-Glucose 1-phosphate 1,6-phosphomutase (EC 5.4.2.2), encoded by DS996848_1_50.
- D-glucose-6-phosphate <-> beta-D-Glucose 6-phosphate in the cytosol. alpha-D-Glucose 6-phosphate ketol-isomerase (EC 5.3.1.9), encoded by DS996842_1_338.
- Glucose-1-phosphate <-> beta-D-Glucose 6-phosphate in the cytosol. alpha-D-glucose 1,6-phosphomutase (EC 5.4.2.2), encoded by DS996848_1_50.
- Ribose 1-phosphate <-> ribose-5-phosphate in the cytosol. D-Ribose 1,5-phosphomutase (EC 5.4.2.2), encoded by DS996848_1_50.
- alpha-D-Hexose 1-phosphate <-> alpha-D-Hexose 6-phosphate in the cytosol. alpha-D-Hexose 1-phosphate 1,6-phosphomutase (EC 5.4.2.2), encoded by DS996848_1_50.
- ATP + D-Fructose -> H+ + ADP + 6-O-phosphonato-beta-D-fructofuranose in the cytosol. ATP:D-fructose 6-phosphotransferase (EC 2.7.1.1, 2.7.1.2), encoded by DS996842_1_203.
- 6-O-phosphonato-alpha-D-glucopyranose <-> 6-O-phosphonato-beta-D-fructofuranose in the cytosol. alpha-D-Glucose 6-phosphate ketol-isomerase (EC 5.3.1.9), encoded by DS996842_1_338.
- Ribose 1-phosphate <-> alpha-D-Ribose 5-phosphate in the cytosol. D-Ribose 1,5-phosphomutase (EC 5.4.2.2), encoded by DS996848_1_50.
- ATP + FRUCTOSE -> H+ + ADP + 6-O-phosphonato-beta-D-fructofuranose in the cytosol. ATP:D-fructose 6-phosphotransferase (EC 2.7.1.1, 2.7.1.2), encoded by DS996842_1_203.

Subsystem: sucrose degradation IV (sucrose phosphorylase)